GCF_002221705.2 (pascalaldo/bigg_models_data): Alternate Carbon and Nitrogen source, Dipeptide Metabolism
Organism: an organism or community that the file does not name
18 reactions and 2 genes.
The model file names no subsystems; reactions are grouped by the subsystem or pathway that their identifiers have in BiGG, VMH, KEGG or MetaCyc, so a group may be only a fragment of its pathway.

reaction | equation | compartment | EC | gene rule | PMID
Aminopeptidase  Ala His | L alaninylhistidine + H2O → L-Alanine + L-Histidine | cytosol | - | CLOINNGCF_002221705_17085 | -
Aminopeptidase  Ala Leu | L alaninylleucine + H2O → L-Alanine + L-Leucine | cytosol | - | CLOINNGCF_002221705_17085 | -
Hydrolysis of Leucylleucine in the small intestine for cellular uptake | H2O + Leucylleucine ⇌ 2 L-Leucine | cytosol | 3.4.13 | CLOINNGCF_002221705_17085 | -
Aminopeptidase  Ala Thr | L alaninylthreonine + H2O → L-Alanine + L-Threonine | cytosol | - | CLOINNGCF_002221705_17085 | -
Aminopeptidase  Ala Trp | L alaninyltryptophan + H2O → L-Alanine + L-Tryptophan | cytosol | - | CLOINNGCF_002221705_17085 | -
Aminopeptidase  Gly Gln | L glycinylglutamine + H2O → L-Glutamine + Glycine | cytosol | - | CLOINNGCF_002221705_17085 | -
Aminopeptidase  Gly Glu | L glycinylglutamate + H2O → L-Glutamate + Glycine | cytosol | - | CLOINNGCF_002221705_17085 | -
Aminopeptidase  Gly Met | L Glycinylmethionine + H2O → Glycine + L-Methionine | cytosol | - | CLOINNGCF_002221705_17085 | -
Aminopeptidase  Gly Ser | L glycinylserine + H2O → Glycine + L-Serine | cytosol | - | CLOINNGCF_002221705_17085 | -
Aminopeptidase  His Gly | H2O + L histidinylglycine → Glycine + L-Histidine | cytosol | - | CLOINNGCF_002221705_17085 | -
Aminopeptidase  His His | H2O + L histidinylhistidine → 2 L-Histidine | cytosol | - | CLOINNGCF_002221705_17085 | -
Beta Alaninamide amidohydrolase | Beta Alaninamide + H2O → Beta-Alanine + Ammonium | cytosol | - | CLOINNGCF_002221705_17635 | -
Beta alanine L alanine dipeptidase | Beta alanylL alanine + H2O → D-Alanine + L-Alanine | cytosol | - | CLOINNGCF_002221705_17635 | -
Beta alanine beta alanine dipeptidase | Beta alanyl beta alanine + H2O → 2 D-Alanine | cytosol | - | CLOINNGCF_002221705_17635 | -
Beta alanine L glycine dipeptidase | Beta alanylL glycine + H2O → D-Alanine + Glycine | cytosol | - | CLOINNGCF_002221705_17635 | -
Beta alanine L leucine dipeptidase | Beta alanylL leucine + H2O → D-Alanine + L-Leucine | cytosol | - | CLOINNGCF_002221705_17635 | -
Hydrolysis of glycylycine for uptake | Glycylglycine + H2O → 2 Glycine | cytosol | - | CLOINNGCF_002221705_17085 | -
Hydrolysis of glycylphenylalanine | Glycylphenylalanine + H2O → Glycine + L-Phenylalanine | cytosol | 3.4.11.2 | CLOINNGCF_002221705_17085 | -

Genes: CLOINNGCF_002221705_17085, CLOINNGCF_002221705_17635